Pyruvate metabolism in Staphylococcus epidermidis NIHLM003
Subsystem of AGORA2 Staphylococcus epidermidis NIHLM003, a genome-scale metabolic model of Staphylococcus epidermidis NIHLM003, version 2.01. It holds 29 reactions and 49 genes.

- Aminoacetaldehyde + H2O + NAD+ ⇌ Glycine + 2 H+ + NADH in the cytosol. aldehyde dehydrogenase (aminoacetaldehyde, nad[c]) (EC 1.2.1.3), encoded by EQW00_RS04705 [WP_001830423.1] or EQW00_RS02325 [WP_002438147.1] or HMPREF9976_RS02380 or HMPREF9976_RS05040 or EQW00_RS04095 [WP_001832742.1] or WP_002495079.1. MetaNetX MNXR27865.
- Acyl coenzyme A + H2O ⇌ R total + CoA + 2 H+ in the cytosol. Acyl-CoA hydrolase, encoded by HMPREF9976_RS05240.
- (R)-Acetoin + NAD+ → Diacetyl + H+ + NADH in the cytosol. acetoin dehydrogenase (EC 1.1.1.5), encoded by HMPREF9976_RS09785. MetaNetX MNXR15024.
- (R)-Acetoin ⇌ (S)-Acetoin in the cytosol. (R)-Acetoin racemase, encoded by HMPREF9976_RS06245 or rpe [WP_001830173.1].
- CO2 + NADH + Succinyl-CoA → 2-Oxoglutarate + CoA + NAD+ in the cytosol. 2-Oxogluterate synthase (EC 1.2.4.2, 1.8.1.4, 2.3.1.61), encoded by HMPREF9976_RS09060 or HMPREF9976_RS09065. MetaNetX MNXR595.
- D-Glyceraldehyde + H+ + NADH ⇌ Glycerol + NAD+ in the cytosol. alcohol dehydrogenase (glycerol) (EC 1.1.1.1), encoded by HMPREF9976_RS10840 or HMPREF9976_RS05360 or WP_001832329.1 or WP_002495162.1 or HMPREF9976_RS12090. MetaNetX MNXR68334.
- glycerone + Phosphoenolpyruvate → Dihydroxyacetone phosphate + Pyruvate in the cytosol. Dihydroxyacetone phosphotransferase (EC 2.7.1.121), encoded by HMPREF9976_RS04565 or HMPREF9976_RS04565 or HMPREF9976_RS04560 or HMPREF9976_RS04555. MetaNetX MNXR1539.
- 2-Oxobutanoate + H+ + Pyruvate → (S)-2-Aceto-2-hydroxybutanoate + CO2 in the cytosol. 2-aceto-2-hydroxybutanoate synthase (EC 2.2.1.6), encoded by alsS [WP_001830666.1] or EQW00_RS04440 [WP_001830009.1]. MetaNetX MNXR76182.
- D-lactate + NAD+ ⇌ H+ + NADH + Pyruvate in the cytosol. D-Lactate Dehydrogenase (EC 1.1.1.28), encoded by HMPREF9976_RS03355 or HMPREF9976_RS03355. Rhea 16372; KEGG R00704; MetaNetX MNXR101037.
- CoA + Pyruvate → Acetyl-CoA + Formate in the cytosol. pyruvate formate lyase (EC 2.3.1.54), encoded by HMPREF9976_RS04455 or HMPREF9976_RS04460. MetaNetX MNXR4175.
- Acetaldehyde + CoA + NAD+ ⇌ Acetyl-CoA + H+ + NADH in the cytosol. acetaldehyde dehydrogenase (acetylating) (EC 1.2.1.10), encoded by HMPREF9976_RS12090. MetaNetX MNXR353.
- Acetyl-CoA + Carboxybiotin-carboxyl-carrier protein → Holocarboxylase (biotin covalent bound to Lys residue of apoC) + Malonyl-CoA in the cytosol. Acetyl-CoA:carbon-dioxide ligase (ADP-forming) (EC 6.4.1.2), encoded by HMPREF9976_RS07750 and HMPREF9976_RS07755. MetaNetX MNXR48676.
- Acetyl-CoA + phosphate ⇌ Acetyl phosphate + CoA in the cytosol. phosphotransacetylase (EC 2.3.1.8), encoded by pta [WP_001832032.1] or HMPREF9976_RS10430. MetaNetX MNXR4502.
- Acetate + ATP ⇌ Acetyl phosphate + ADP in the cytosol. acetate kinase (EC 2.7.2.1), encoded by EQW00_RS05755 [WP_001830869.1] or HMPREF9976_RS07695. MetaNetX MNXR390.
- Acetyl phosphate + H2O → Acetate + H+ + phosphate in the cytosol. acylphosphatase (2) (EC 3.6.1.7), encoded by HMPREF9976_RS09110. MetaNetX MNXR461.
- Acetate + Diphosphate → Acetyl phosphate + phosphate in the cytosol. Pyrophosphate:acetate phosphotransferase, encoded by HMPREF9976_RS04525 or WP_000036757.1 or HMPREF9976_RS01875 or arcC [WP_001830533.1]. MetaNetX MNXR8294.
- H2O + Pyruvate + Ubiquinone-8 → Acetate + CO2 + Ubiquinol-8 in the cytosol. pyruvate oxidase (EC 1.2.2.2), encoded by HMPREF9976_RS01530 or HMPREF9976_RS01530. MetaNetX MNXR55841.
- H+ + Pyruvate → Acetaldehyde + CO2 in the cytosol. pyruvate decarboxylase (EC 4.1.1.1), encoded by (EQW00_RS01655 [WP_002456741.1] or HMPREF9976_RS09720) or (HMPREF9976_RS09720 or EQW00_RS01655 [WP_002456741.1]). MetaNetX MNXR4550.
- H+ + O2 + phosphate + Pyruvate → Acetyl phosphate + CO2 + Hydrogen peroxide in the cytosol. pyruvate oxidase (EC 1.2.3.3), encoded by EQW00_RS02175 [WP_001832342.1]. MetaNetX MNXR4372.
- H2O + (S)-lactaldehyde + NAD+ → 2 H+ + L-lactate + NADH in the cytosol. Lactaldehyde Dehydrogenase (EC 1.2.1.22), encoded by HMPREF9976_RS03365 or HMPREF9976_RS03385. Rhea 14280; KEGG R01446; MetaNetX MNXR101018.
- L-lactate → Acetaldehyde + Formate in the cytosol. S lactate acetaldehyde lyase formate forming, encoded by HMPREF9976_RS02305.
- 2 Ferricytochrome c + L-lactate → 2 Ferrocytochrome C + 2 H+ + Pyruvate in the cytosol. L-Lactate dehydrogenase, irreversible, encoded by EQW00_RS01975 [WP_001830650.1] or HMPREF9976_RS09425.
- L-lactate + Ubiquinone-8 → Pyruvate + Ubiquinol-8 in the cytosol. L-Lactate dehydrogenase (ubiquinone) (EC 1.1.2.3), encoded by HMPREF9976_RS09425 or EQW00_RS01975 [WP_001830650.1]. MetaNetX MNXR55668.
- L-lactate + Menaquinone 8 → Menaquinol 8 + Pyruvate in the cytosol. L-Lactate dehydrogenase (menaquinone) (EC 1.1.2.3), encoded by EQW00_RS01975 [WP_001830650.1] or HMPREF9976_RS09425. MetaNetX MNXR69304.
- L-malate + NADP+ → CO2 + NADPH + Pyruvate in the cytosol. Malic Enzyme (NADP) (EC 1.1.1.40), encoded by HMPREF9976_RS07745. Rhea 18256; KEGG R00216; MetaNetX MNXR101443.
- 2 Ferricytochrome c + D-lactate → 2 Ferrocytochrome C + 2 H+ + Pyruvate in the cytosol. D-Lactate dehydrogenase irreversible (EC 1.1.2.4, 1.1.2.5), encoded by HMPREF9976_RS03355. MetaNetX MNXR68632.
- H2O + (R)-S-lactoylglutathionate(1-) → Reduced glutathione + H+ + D-lactate in the cytosol. Hydroxyacylglutathione Hydrolase (EC 3.1.2.6), encoded by HMPREF9976_RS08445 or EQW00_RS06525 [WP_001831016.1]. Rhea 25248; KEGG R01736; MetaNetX MNXR100353.
- Reduced glutathione + methylglyoxal → (R)-S-lactoylglutathionate(1-) in the cytosol. Lactoylglutathione Lyase (EC 4.4.1.5), encoded by WP_002439718.1. Rhea 19072; KEGG R02530; MetaNetX MNXR100355.
- D-lactate + Ubiquinone-8 → Pyruvate + Ubiquinol-8 in the cytosol. D-lactate dehydrogenase (EC 1.1.2.4), encoded by HMPREF9976_RS03355. MetaNetX MNXR69308.